38323.36 (emmamglass/Bacterial_Pathogens_GENRE_Database): Monoterpenoid biosynthesis
Organism: Bartonella henselae
3 reactions and 1 gene.
The model file names no subsystems; reactions are grouped by the subsystem or pathway that their identifiers have in BiGG, VMH, KEGG or MetaCyc, so a group may be only a fragment of its pathway.

1. (-)-Limonene,NADPH:oxygen oxidoreductase (6-hydroxylating) (rxn01786_c), EC 1.14.13.48
   Limonene + NADPH + O2 + H+ → (-)-trans-Carveol + H2O + NADP  (cytosol)
   Genes: ag:AAC25032

2. Carveol Dehydrogenase (rxn19263_c), EC 1.1.1.243
   NADP + (-)-trans-Carveol ⇌ Carvol + NADPH + H+  (cytosol)
   Genes: ag:AAC25032

3. (-)-Limonene,NADPH:oxygen oxidoreductase (7-hydroxylating) (rxn01788_c), EC 1.14.13.49
   NADPH + O2 + H+ + Limonene → Perillyl alcohol + H2O + NADP  (cytosol)
   Genes: ag:AAC25032